Alanine and Aspartate Metabolism in Limosilactobacillus reuteri
Subsystem of Lreu_merged_gapfiled (Lactobacillus_reuteri_MM41A_GEM), a genome-scale metabolic model of Limosilactobacillus reuteri. It holds 7 reactions and 12 genes.
The model file names no subsystems; reactions are grouped by the subsystem or pathway that their identifiers have in BiGG, VMH, KEGG or MetaCyc, so a group may be only a fragment of its pathway.

reaction | equation | compartment | EC | gene rule | PMID
Alanine racemase | L-Alanine <-> D-Alanine | cytosol | 5.1.1.1 | MBLCLPDI_00273 or b4053_missing | -
Aspartate racemase | D-Aspartate <-> L-Aspartate | cytosol | 5.1.1.13 | MBLCLPDI_00308 | -
Asparagine synthase (glutamine-hydrolysing) | L-Aspartate + ATP + L-Glutamine + H2O -> AMP + L-Asparagine + L-Glutamate + H+ + Diphosphate | cytosol | 6.3.5.4 | (LLMG_RS01910_missing or MBLCLPDI_02103) or (MBLCLPDI_02103 or lp_3085_missing) | -
L-asparaginase | L-Asparagine + H2O -> L-Aspartate + Ammonium | cytosol | 3.5.1.1, 3.5.1.38, 3.5.5.4 | MBLCLPDI_02065 or b0828_missing | -
Asparagine synthetase | L-Aspartate + ATP + Ammonium -> AMP + L-Asparagine + H+ + Diphosphate | cytosol | 6.3.1.1, 6.3.5.4 | MBLCLPDI_02050 or MBLCLPDI_02103 | -
Aspartate transaminase | 2-Oxoglutarate + L-Aspartate <-> L-Glutamate + Oxaloacetate | cytosol | 2.6.1.1 | LLMG_RS10105 | -
L-alanine transaminase | 2-Oxoglutarate + L-Alanine <-> L-Glutamate + Pyruvate | cytosol | 2.6.1.2 | b2290_missing or MBLCLPDI_00378 | -